SRR9275409.asm1 (Gibbons-Lab/2021_microbiome_course_data): Selenoamino acid metabolism
Organism: an organism or community that the file does not name
4 reactions and 5 genes.
The model file names no subsystems; reactions are grouped by the subsystem or pathway that their identifiers have in BiGG, VMH, KEGG or MetaCyc, so a group may be only a fragment of its pathway.

- ATP + H+ + Selenate -> Adenylylselenate + Diphosphate in the cytosol. Selenate adenylyltransferase (EC 2.7.7.4), encoded by k141_133_27 or (k141_133_28 and k141_133_29).
- Adenylylselenate + ATP -> 3'-Phosphoadenylylselenate + ADP + H+ in the cytosol. Adenylyl-selenate kinase (EC 2.7.1.25), encoded by k141_133_27 or (k141_133_28 and k141_133_29).
- O-Acetyl-L-serine + Selenide -> Acetate + Selenocysteine in the cytosol. O3-Acetyl-L-serine acetate-lyase (adding hydrogen sulfide), cytosol (EC 2.5.1.47), encoded by k141_133_40.
- NADPH + Selenocysteine -> L-Alanine + NADP+ + Selenide in the cytosol. Selenocysteine lyase (nadph), encoded by k141_26_40.